Porphyrin and chlorophyll metabolism in Shewanella oneidensis
Subsystem of Shewanella oneidensis MR-1 (ModelSEED/ProjectNotebooks), a genome-scale metabolic model of Shewanella oneidensis. It holds 28 reactions and 23 genes.
The model file names no subsystems; reactions are grouped by the subsystem or pathway that their identifiers have in BiGG, VMH, KEGG or MetaCyc, so a group may be only a fragment of its pathway.

reaction | equation | compartment | EC | gene rule | PMID
rxn01629: (S)-4-Amino-5-oxopentanoate 4,5-aminomutase | 5-Aminolevulinate ⇌ L-Glutamate1-semialdehyde | cytosol | 5.4.3.8 | peg_1205 | -
rxn06591: L-glutamate-semialdehyde: NADP+ | L-Glutamyl-tRNA-Glu + NADPH + H+ ⇌ L-Glutamate1-semialdehyde + NADP + tRNA-Glu | cytosol | 1.2.1.70 | peg_3483 | -
rxn06937: L-Glutamate:tRNA(Glu) ligase (AMP-forming) | L-Glutamate + H+ + tRNA-Glu + ATP → L-Glutamyl-tRNA-Glu + PPi + AMP | cytosol | 6.1.1.17, 6.1.1.24 | peg_2848 | -
rxn05029: ATP:cobinamide Cobeta-adenosyltransferase | Cobinamide + ATP ⇌ Triphosphate + Adenosyl cobinamide | cytosol | 2.5.1.17 | peg_968 | -
rxn03535: ATP:cob(I)yrinic acid-a,c-diamide Cobeta-adenosyltransferase | Cob(I)yrinate diamide + ATP ⇌ Triphosphate + Adenosyl cobyrinate diamide | cytosol | 2.5.1.17 | peg_968 | -
rxn08194: cob(I)alamin adenosyltransferase | Cbl + ATP ⇌ Calomide + Triphosphate | cytosol | 2.5.1.17 | peg_968 | -
rxn03538: Adenosylcobalamin 5'-phosphate synthase | Adenosylcobinamide-GDP + alpha-Ribazole ⇌ GMP + Calomide | cytosol | 2.7.8.26 | peg_965 | -
rxn03540: adenosylcobyric acid synthase (glutamine-hydrolysing) | 4 L-Glutamine + Adenosyl cobyrinate diamide + 4 H2O + 4 ATP ⇌ 4 ADP + 4 L-Glutamate + 4 Phosphate + 4 H+ + Adenosylcobyric acid | cytosol | 6.3.5.10 | peg_967 | -
rxn05054: adenosylcobyric acid:(R)-1-aminopropan-2-ol ligase (ADP-forming) | 1-Aminopropan-2-ol + Adenosylcobyric acid + ATP ⇌ ADP + Phosphate + H+ + Adenosyl cobinamide | cytosol | 6.3.1.10 | peg_1224 | -
rxn03536: Adenosyl cobinamide kinase | Adenosyl cobinamide + ATP ⇌ ADP + Adenosyl cobinamide phosphate + H+ | cytosol | 2.7.1.156 | peg_966 | -
rxn04384: adenosylcobyric acid:(R)-1-aminopropan-2-yl phosphate ligase | Adenosylcobyric acid + ATP + (R)-1-Aminopropan-2-yl phosphate ⇌ ADP + Phosphate + Adenosyl cobinamide phosphate + 2 H+ | cytosol | 6.3.1.10 | peg_1224 | -
rxn03537: Adenosyl cobinamide phosphate guanyltransferase | GTP + Adenosyl cobinamide phosphate + H+ ⇌ Adenosylcobinamide-GDP + PPi | cytosol | 2.7.7.62 | peg_966 | -
rxn04413 | GTP + Adenosyl cobinamide ⇌ GDP + Adenosyl cobinamide phosphate + H+ | cytosol | 2.7.1.156 | peg_966 | -
rxn00029: 5-Aminolevulinate hydro-lyase(adding 5-aminolevulinate and | 2 5-Aminolevulinate → H+ + 2 H2O + Porphobilinogen | cytosol | 4.2.1.24 | peg_2343 or peg_3811 | -
rxn00060: Porphobilinogen ammonia-lyase (polymerizing) | H2O + 4 Porphobilinogen → 4 NH3 + Hydroxymethylbilane | cytosol | 2.5.1.61, 4.3.1.8 | peg_3915 | -
rxn02264: Hydroxymethylbilane hydro-lyase(cyclizing) | Hydroxymethylbilane ⇌ UroporphyrinogenIII + H2O | cytosol | 4.2.1.75 | peg_3916 | -
rxn02287: S-Adenosyl-L-methionine:uroporphyrin-III C-methyltransferase | UroporphyrinogenIII + 2 S-Adenosyl-L-methionine ⇌ 2 S-Adenosyl-homocysteine + 2 H+ + Precorrin 2 | cytosol | 2.1.1.107 | peg_3389 | -
rxn02774: S-Adenosyl-L-methionine:uroporphyrin-III C-methyltransferase | NAD + Precorrin 2 ⇌ Sirohydrochlorin + H+ + NADH | cytosol | 1.3.1.76 | peg_3389 or peg_2828 | -
rxn02056: S-Adenosyl-L-methionine:uroporphyrin-III C-methyltransferase | Siroheme + 2 H+ ⇌ Fe2+ + Sirohydrochlorin | cytosol | 4.99.1.4 | peg_2828 | -
rxn00056: Fe(II):oxygen oxidoreductase | 4 Fe2+ + O2 + 4 H+ ⇌ 4 fe3 + 2 H2O | cytosol | 1.16.3.1 | peg_1074 | -
rxn00224: Protoporphyrin ferro-lyase | Fe2+ + Protoporphyrin ⇌ 2 H+ + Heme | cytosol | 4.99.1.1 | peg_1840 or peg_3054 | -
rxn08707: Heme O synthase | H2O + Farnesyldiphosphate + Heme ⇌ hemeO + PPi | cytosol | 2.5.1.- | peg_4187 | -
rxn02288: Uroporphyrinogen-III carboxy-lyase | UroporphyrinogenIII + 4 H+ ⇌ CoproporphyrinogenIII + 4 CO2 | cytosol | 4.1.1.37 | peg_410 | -
rxn04704: coproporphyrinogen-III:S-adenosyl-L-methionine | CoproporphyrinogenIII + 2 S-Adenosyl-L-methionine ⇌ 2 L-Methionine + 2 CO2 + ProtoporphyrinogenIX + 2 5'-Deoxyadenosine | cytosol | 1.3.98.3, 1.3.99.22 | peg_4298 | -
rxn02303: Coproporphyrinogen:oxygen oxidoreductase(decarboxylating) | CoproporphyrinogenIII + O2 + 2 H+ ⇌ 2 CO2 + ProtoporphyrinogenIX + 2 H2O | cytosol | 1.3.3.3 | peg_38 | -
rxn02897: Nicotinate-nucleotide:dimethylbenzimidazole | Nicotinate ribonucleotide + Dimethylbenzimidazole ⇌ Niacin + H+ + alpha-Ribazole 5'-phosphate | cytosol | 2.4.2.21 | peg_964 | -
rxn03150: alpha-ribazole 5-phosphate phosphatase | H2O + alpha-Ribazole 5'-phosphate → Phosphate + H+ + alpha-Ribazole | cytosol | 3.1.3.73 | peg_961 | -
rxn03384: Uroporphyrinogen I carboxy-lyase | 4 H+ + UroporphyrinogenI ⇌ CoproporphyrinogenI + 4 CO2 | cytosol | 4.1.1.37 | peg_410 | -

Genes: peg_1205, peg_2848, peg_3389, peg_2828, peg_4298, peg_38, peg_4187, peg_1224, peg_968, peg_3483, peg_967, peg_965, peg_966, peg_2343, peg_3811, peg_1074, peg_964, peg_1840, peg_3054, peg_410, peg_961, peg_3915, peg_3916